One subsystem of MD1 (SystemsBioinformatics/pub-data), a genome-scale metabolic model of Lactiplantibacillus plantarum WCFS1: 5 reactions and 4 genes.

1. 1-deoxy-D-xylulose 5-phosphate synthase, EC 2.2.1.7
   Pyruvate + H+ + Glyceraldehyde 3-phosphate -> 1-deoxy-D-xylulose 5-phosphate + CO2  (cytosol)
   Genes: lp_2610
   Rhea 12605, 12606; KEGG R05636; MetaNetX MNXR97831

2. 2-dehydropantoate 2-reductase, EC 1.1.1.169
   2-Dehydropantoate + Nicotinamide adenine dinucleotide phosphate - reduced + H+ <-> (R)-Pantoate + Nicotinamide adenine dinucleotide phosphate  (cytosol)
   Genes: lp_2788
   Rhea 16233, 16234; KEGG R02472; MetaNetX MNXR97779

3. S-adenosylmethione:2-demethylmenaquinone methyltransferase
   2-Demethylmenaquinone 8 + S-Adenosyl-L-methionine -> H+ + Menaquinone 8 + S-Adenosyl-L-homocysteine  (cytosol)
   Genes: lp_3431
   MetaNetX MNXR95823

4. Pantetheine-phosphate adenylyltransferase, EC 2.7.7.3
   H+ + ATP + Pantetheine 4'-phosphate <-> Diphosphate + Dephospho-CoA  (cytosol)
   Genes: lp_2133
   Rhea 19801, 19802; KEGG R03035; MetaNetX MNXR95892

5. 2-dehydropantoate 2-reductase, EC 1.1.1.169
   2-Dehydropantoate + Nicotinamide adenine dinucleotide phosphate - reduced + H+ -> (R)-Pantoate + Nicotinamide adenine dinucleotide phosphate  (cytosol)
   Genes: lp_2788
   Rhea 16233, 16234; KEGG R02472; MetaNetX MNXR97779

Genes: lp_2610, lp_2788, lp_3431, lp_2133

Subsystem: Vitamins Cofactor Biosynthesis